Lipoic acid metabolism - Limnohabitans sp. INBF002
KEGG pathway limi00785
Organism: Limnohabitans sp. INBF002 (Prokaryotes > Bacteria > Betaproteobacteria > Limnohabitans)
The steps and any description are KEGG's general ones. This genome's genes are matched to them by orthology.
Only part of this genome's gene assignments is listed here.
Class: Metabolism > Metabolism of cofactors and vitamins

Pyruvate oxidation, pyruvate => acetyl-CoA (module M00307, complete in this genome)
1. Pyruvate + Thiamin diphosphate => 2-(alpha-Hydroxyethyl)thiamine diphosphate. Pyruvate + Thiamin diphosphate <=> 2-(alpha-Hydroxyethyl)thiamine diphosphate + CO2 (R00014, EC 1.2.4.1). Catalysed by pyruvate dehydrogenase E1 component: aceE (LINBF2_11520).
2. 2-(alpha-Hydroxyethyl)thiamine diphosphate + Enzyme N6-(lipoyl)lysine <=> [Dihydrolipoyllysine-residue acetyltransferase] S-acetyldihydrolipoyllysine + Thiamin diphosphate (R03270, EC 1.2.4.1). Catalysed by pyruvate dehydrogenase E1 component: aceE.
3. [Dihydrolipoyllysine-residue acetyltransferase] S-acetyldihydrolipoyllysine => Acetyl-CoA + Enzyme N6-(dihydrolipoyl)lysine. Acetyl-CoA + Enzyme N6-(dihydrolipoyl)lysine <=> CoA + [Dihydrolipoyllysine-residue acetyltransferase] S-acetyldihydrolipoyllysine (R02569, EC 2.3.1.12). Catalysed by pyruvate dehydrogenase E2 component (dihydrolipoyllysine-residue acetyltransferase): aceF (LINBF2_11530).
* Alternative to steps 1-3: Pyruvate => Acetyl-CoA. Pyruvate + CoA + NAD+ <=> Acetyl-CoA + CO2 + NADH + H+ (R00209, EC 1.2.1.104). Catalysed by pyruvate dehydrogenase E1 component: aceE; dihydrolipoyl dehydrogenase: lpdA (LINBF2_11540), odhL (LINBF2_11780); pyruvate dehydrogenase E2 component (dihydrolipoyllysine-residue acetyltransferase): aceF.
4. Enzyme N6-(dihydrolipoyl)lysine <=> Enzyme N6-(lipoyl)lysine. Enzyme N6-(dihydrolipoyl)lysine + NAD+ <=> Enzyme N6-(lipoyl)lysine + NADH + H+ (R07618, EC 1.8.1.4). Catalysed by dihydrolipoyl dehydrogenase: lpdA, odhL.

Lipoic acid biosynthesis, plants and bacteria, octanoyl-ACP => dihydrolipoyl-E2/H (module M00881, complete in this genome)
1. Octanoyl-[acp] => [Lipoyl-carrier protein E2]-N6-octanoyl-L-lysine. Octanoyl-[acp] + Lipoyl-carrier protein E2 <=> [Lipoyl-carrier protein E2]-N6-octanoyl-L-lysine + Acyl-carrier protein (R12427, EC 2.3.1.181). Catalysed by lipoyl(octanoyl) transferase: lipB (LINBF2_01560).
2. [Lipoyl-carrier protein E2]-N6-octanoyl-L-lysine => Enzyme N6-(dihydrolipoyl)lysine. [Lipoyl-carrier protein E2]-N6-octanoyl-L-lysine + [Fe-S] cluster scaffold protein carrying a [4Fe-4S]2+ cluster + 2 S-Adenosyl-L-methionine + 2 Reduced [2Fe-2S] ferredoxin + 8 H+ <=> Enzyme N6-(dihydrolipoyl)lysine + [Fe-S] cluster scaffold protein + 2 Hydrogen sulfide + 4 Fe2+ + 2 L-Methionine + 2 5'-Deoxyadenosine + 2 Oxidized [2Fe-2S] ferredoxin (R12423, EC 2.8.1.8). Catalysed by lipoyl synthase: lipA (LINBF2_01550).
3. From the substrate of step 1: Octanoyl-[acp] => [Glycine cleavage system H]-N6-octanoyl-L-lysine. Octanoyl-[acp] + Glycine cleavage system H <=> [Glycine cleavage system H]-N6-octanoyl-L-lysine + Acyl-carrier protein (R12428, EC 2.3.1.181). Catalysed by lipoyl(octanoyl) transferase: lipB.
4. [Glycine cleavage system H]-N6-octanoyl-L-lysine => Dihydrolipoylprotein. [Glycine cleavage system H]-N6-octanoyl-L-lysine + [Fe-S] cluster scaffold protein carrying a [4Fe-4S]2+ cluster + 2 S-Adenosyl-L-methionine + 2 Reduced [2Fe-2S] ferredoxin + 8 H+ <=> Dihydrolipoylprotein + [Fe-S] cluster scaffold protein + 2 Hydrogen sulfide + 4 Fe2+ + 2 L-Methionine + 2 5'-Deoxyadenosine + 2 Oxidized [2Fe-2S] ferredoxin (R12424, EC 2.8.1.8). Catalysed by lipoyl synthase: lipA.

Further reactions
* Dihydrolipoylprotein <=> Lipoylprotein. Dihydrolipoylprotein + NAD+ <=> Lipoylprotein + NADH + H+ (R03815, EC 1.8.1.4). Catalysed by dihydrolipoyl dehydrogenase: lpdA, odhL.
* 2-Oxoglutarate + Thiamin diphosphate => 3-Carboxy-1-hydroxypropyl-ThPP. 2-Oxoglutarate + Thiamin diphosphate <=> 3-Carboxy-1-hydroxypropyl-ThPP + CO2 (R00621, EC 1.2.4.2). Catalysed by 2-oxoglutarate dehydrogenase E1 component: sucA (LINBF2_11760).
* 3-Carboxy-1-hydroxypropyl-ThPP + Enzyme N6-(lipoyl)lysine <=> [Dihydrolipoyllysine-residue succinyltransferase] S-succinyldihydrolipoyllysine + Thiamin diphosphate (R03316, EC 1.2.4.2). Catalysed by 2-oxoglutarate dehydrogenase E1 component: sucA.
* [Dihydrolipoyllysine-residue succinyltransferase] S-glutaryldihydrolipoyllysine => Enzyme N6-(dihydrolipoyl)lysine + Glutaryl-CoA. Glutaryl-CoA + Enzyme N6-(dihydrolipoyl)lysine <=> CoA + [Dihydrolipoyllysine-residue succinyltransferase] S-glutaryldihydrolipoyllysine (R02571, EC 2.3.1.61). Catalysed by 2-oxoglutarate dehydrogenase E2 component (dihydrolipoamide succinyltransferase): sucB (LINBF2_11770).
* [Dihydrolipoyllysine-residue succinyltransferase] S-succinyldihydrolipoyllysine => Succinyl-CoA + Enzyme N6-(dihydrolipoyl)lysine. Succinyl-CoA + Enzyme N6-(dihydrolipoyl)lysine <=> CoA + [Dihydrolipoyllysine-residue succinyltransferase] S-succinyldihydrolipoyllysine (R02570, EC 2.3.1.61). Catalysed by 2-oxoglutarate dehydrogenase E2 component (dihydrolipoamide succinyltransferase): sucB.

Other genes on the map
* gcvH (LINBF2_08540): glycine cleavage system H protein [K02437]

Modules complete in this genome
* Pyruvate oxidation, pyruvate => acetyl-CoA (M00307)
* Lipoic acid biosynthesis, plants and bacteria, octanoyl-ACP => dihydrolipoyl-E2/H (M00881)
